One subsystem of scoGEM, a genome-scale metabolic model of Streptomyces coelicolor A3(2): 2 reactions and 2 genes.
The model file names no subsystems; reactions are grouped by the subsystem or pathway that their identifiers have in BiGG, VMH, KEGG or MetaCyc, so a group may be only a fragment of its pathway.

- S-1-(4-hydroxyphenyl)-ethanol + NAD+ => H+ + 4-hydroxyacetophenone + NADH in the cytoplasm. S-1-(4-hydroxyphenyl)-ethanol dehydrogenase;cyclohexanol dehydrogenase, encoded by SCO2490.
- Hydrogen-donor + 4-hydroxyacetophenone + O2 => 4-hydroxyphenylacetate + Hydrogen-acceptor + H2O in the cytoplasm. 4-hydroxyacetophenone monooxygenase (EC 1.14.13.84), encoded by SCO3172.

Subsystem: Bisphenol degradation